# Fatty acid metabolism - Aminobacter sp. MSH1
KEGG pathway amih01212
Organism: Aminobacter sp. MSH1 (Prokaryotes > Bacteria > Alphaproteobacteria > Aminobacter)
Projected from a reference pathway through KEGG orthologs, so not all of it need apply to this organism.
Class: Pathway map

[Fatty acid biosynthesis, elongation (module M00083, complete in this genome)]
1) Acetyl-[acyl-carrier protein] + Malonyl-[acyl-carrier protein] => Acetoacetyl-[acp]. Acetyl-[acyl-carrier protein] + Malonyl-[acyl-carrier protein] <=> Acetoacetyl-[acp] + CO2 + Acyl-carrier protein (R04355, EC 2.3.1.179, 2.3.1.41). Catalysed by 3-oxoacyl-[acyl-carrier-protein] synthase I: fabB (CO731_00012), CO731_03483; 3-oxoacyl-[acyl-carrier-protein] synthase II: fabF_2 (CO731_03039), fabF_3 (CO731_03040), fabF_4 (CO731_04206).
2) Acetoacetyl-[acp] => (3R)-3-Hydroxybutanoyl-[acyl-carrier protein]. (3R)-3-Hydroxybutanoyl-[acyl-carrier protein] + NADP+ <=> Acetoacetyl-[acp] + NADPH + H+ (R04533, EC 1.1.1.100). Catalysed by 3-oxoacyl-[acyl-carrier protein] reductase: fabG_5 (CO731_01764), fabG_8 (CO731_03281), fabG_10 (CO731_04208), gno_2 (CO731_04262), tsaC1 (CO731_04800).
3) (3R)-3-Hydroxybutanoyl-[acyl-carrier protein] => But-2-enoyl-[acyl-carrier protein]. (3R)-3-Hydroxybutanoyl-[acyl-carrier protein] <=> But-2-enoyl-[acyl-carrier protein] + H2O (R04428, EC 4.2.1.59). Catalysed by 3-hydroxyacyl-[acyl-carrier protein] dehydratase / trans-2-decenoyl-[acyl-carrier protein] isomerase: fabA (CO731_00011); 3-hydroxyacyl-[acyl-carrier-protein] dehydratase: fabZ (CO731_03353).
4) But-2-enoyl-[acyl-carrier protein] => Butyryl-[acp]. Butyryl-[acp] + NAD+ <=> But-2-enoyl-[acyl-carrier protein] + NADH + H+ (R04429, EC 1.3.1.9). Catalysed by enoyl-[acyl-carrier protein] reductase I: fabI_1 (CO731_00013), fabI_2 (CO731_04581). Alternatively: Butyryl-[acp] + NADP+ <=> But-2-enoyl-[acyl-carrier protein] + NADPH + H+ (R04430, EC 1.3.1.10). Catalysed by enoyl-[acyl-carrier protein] reductase I: fabI_1, fabI_2.
5) Butyryl-[acp] + Malonyl-[acyl-carrier protein] => 3-Oxohexanoyl-[acp]. Butyryl-[acp] + Malonyl-[acyl-carrier protein] <=> 3-Oxohexanoyl-[acp] + CO2 + Acyl-carrier protein (R04952, EC 2.3.1.179, 2.3.1.41). Catalysed by 3-oxoacyl-[acyl-carrier-protein] synthase I: fabB, CO731_03483; 3-oxoacyl-[acyl-carrier-protein] synthase II: fabF_2, fabF_3, fabF_4.
6) 3-Oxohexanoyl-[acp] => (3R)-3-Hydroxyhexanoyl-[acyl-carrier protein]. (3R)-3-Hydroxyhexanoyl-[acyl-carrier protein] + NADP+ <=> 3-Oxohexanoyl-[acp] + NADPH + H+ (R04953, EC 1.1.1.100). Catalysed by 3-oxoacyl-[acyl-carrier protein] reductase: fabG_5, fabG_8, fabG_10, gno_2, tsaC1.
7) (3R)-3-Hydroxyhexanoyl-[acyl-carrier protein] => trans-Hex-2-enoyl-[acp]. (3R)-3-Hydroxyhexanoyl-[acyl-carrier protein] <=> trans-Hex-2-enoyl-[acp] + H2O (R04954, EC 4.2.1.59). Catalysed by 3-hydroxyacyl-[acyl-carrier protein] dehydratase / trans-2-decenoyl-[acyl-carrier protein] isomerase: fabA; 3-hydroxyacyl-[acyl-carrier-protein] dehydratase: fabZ.
8) trans-Hex-2-enoyl-[acp] => Hexanoyl-[acp]. Hexanoyl-[acp] + NAD+ <=> trans-Hex-2-enoyl-[acp] + NADH + H+ (R04955, EC 1.3.1.9). Catalysed by enoyl-[acyl-carrier protein] reductase I: fabI_1, fabI_2. Alternatively: Hexanoyl-[acp] + NADP+ <=> trans-Hex-2-enoyl-[acp] + NADPH + H+ (R04956, EC 1.3.1.10). Catalysed by enoyl-[acyl-carrier protein] reductase I: fabI_1, fabI_2.
9) Hexanoyl-[acp] + Malonyl-[acyl-carrier protein] => 3-Oxooctanoyl-[acp]. Hexanoyl-[acp] + Malonyl-[acyl-carrier protein] <=> 3-Oxooctanoyl-[acp] + CO2 + Acyl-carrier protein (R04957, EC 2.3.1.179, 2.3.1.41). Catalysed by 3-oxoacyl-[acyl-carrier-protein] synthase I: fabB, CO731_03483; 3-oxoacyl-[acyl-carrier-protein] synthase II: fabF_2, fabF_3, fabF_4.
10) 3-Oxooctanoyl-[acp] => (3R)-3-Hydroxyoctanoyl-[acyl-carrier protein]. (3R)-3-Hydroxyoctanoyl-[acyl-carrier protein] + NADP+ <=> 3-Oxooctanoyl-[acp] + NADPH + H+ (R04536, EC 1.1.1.100). Catalysed by 3-oxoacyl-[acyl-carrier protein] reductase: fabG_5, fabG_8, fabG_10, gno_2, tsaC1.
11) (3R)-3-Hydroxyoctanoyl-[acyl-carrier protein] => trans-Oct-2-enoyl-[acp]. (3R)-3-Hydroxyoctanoyl-[acyl-carrier protein] <=> trans-Oct-2-enoyl-[acp] + H2O (R04537, EC 4.2.1.59). Catalysed by 3-hydroxyacyl-[acyl-carrier protein] dehydratase / trans-2-decenoyl-[acyl-carrier protein] isomerase: fabA; 3-hydroxyacyl-[acyl-carrier-protein] dehydratase: fabZ.
12) trans-Oct-2-enoyl-[acp] => Octanoyl-[acp]. Octanoyl-[acp] + NAD+ <=> trans-Oct-2-enoyl-[acp] + NADH + H+ (R04958, EC 1.3.1.9). Catalysed by enoyl-[acyl-carrier protein] reductase I: fabI_1, fabI_2. Alternatively: Octanoyl-[acp] + NADP+ <=> trans-Oct-2-enoyl-[acp] + NADPH + H+ (R04959, EC 1.3.1.10). Catalysed by enoyl-[acyl-carrier protein] reductase I: fabI_1, fabI_2.
13) Octanoyl-[acp] + Malonyl-[acyl-carrier protein] => 3-Oxodecanoyl-[acp]. Octanoyl-[acp] + Malonyl-[acyl-carrier protein] <=> 3-Oxodecanoyl-[acp] + CO2 + Acyl-carrier protein (R04960, EC 2.3.1.179, 2.3.1.41). Catalysed by 3-oxoacyl-[acyl-carrier-protein] synthase I: fabB, CO731_03483; 3-oxoacyl-[acyl-carrier-protein] synthase II: fabF_2, fabF_3, fabF_4.
14) 3-Oxodecanoyl-[acp] => (3R)-3-Hydroxydecanoyl-[acyl-carrier protein]. (3R)-3-Hydroxydecanoyl-[acyl-carrier protein] + NADP+ <=> 3-Oxodecanoyl-[acp] + NADPH (R04534, EC 1.1.1.100). Catalysed by 3-oxoacyl-[acyl-carrier protein] reductase: fabG_5, fabG_8, fabG_10, gno_2, tsaC1.
15) (3R)-3-Hydroxydecanoyl-[acyl-carrier protein] => trans-Dec-2-enoyl-[acp]. (3R)-3-Hydroxydecanoyl-[acyl-carrier protein] <=> trans-Dec-2-enoyl-[acp] + H2O (R04535, EC 4.2.1.59). Catalysed by 3-hydroxyacyl-[acyl-carrier protein] dehydratase / trans-2-decenoyl-[acyl-carrier protein] isomerase: fabA; 3-hydroxyacyl-[acyl-carrier-protein] dehydratase: fabZ.
16) trans-Dec-2-enoyl-[acp] => Decanoyl-[acp]. Decanoyl-[acp] + NAD+ <=> trans-Dec-2-enoyl-[acp] + NADH + H+ (R04961, EC 1.3.1.9). Catalysed by enoyl-[acyl-carrier protein] reductase I: fabI_1, fabI_2. Alternatively: Decanoyl-[acp] + NADP+ <=> trans-Dec-2-enoyl-[acp] + NADPH + H+ (R04962, EC 1.3.1.10). Catalysed by enoyl-[acyl-carrier protein] reductase I: fabI_1, fabI_2.
17) Decanoyl-[acp] + Malonyl-[acyl-carrier protein] => 3-Oxododecanoyl-[acp]. Decanoyl-[acp] + Malonyl-[acyl-carrier protein] <=> 3-Oxododecanoyl-[acp] + CO2 + Acyl-carrier protein (R04963, EC 2.3.1.179, 2.3.1.41). Catalysed by 3-oxoacyl-[acyl-carrier-protein] synthase I: fabB, CO731_03483; 3-oxoacyl-[acyl-carrier-protein] synthase II: fabF_2, fabF_3, fabF_4.
18) 3-Oxododecanoyl-[acp] => (3R)-3-Hydroxydodecanoyl-[acyl-carrier protein]. (3R)-3-Hydroxydodecanoyl-[acyl-carrier protein] + NADP+ <=> 3-Oxododecanoyl-[acp] + NADPH + H+ (R04964, EC 1.1.1.100). Catalysed by 3-oxoacyl-[acyl-carrier protein] reductase: fabG_5, fabG_8, fabG_10, gno_2, tsaC1.
19) (3R)-3-Hydroxydodecanoyl-[acyl-carrier protein] => trans-Dodec-2-enoyl-[acp]. (3R)-3-Hydroxydodecanoyl-[acyl-carrier protein] <=> trans-Dodec-2-enoyl-[acp] + H2O (R04965, EC 4.2.1.59). Catalysed by 3-hydroxyacyl-[acyl-carrier protein] dehydratase / trans-2-decenoyl-[acyl-carrier protein] isomerase: fabA; 3-hydroxyacyl-[acyl-carrier-protein] dehydratase: fabZ.
20) trans-Dodec-2-enoyl-[acp] => Dodecanoyl-[acyl-carrier protein]. Dodecanoyl-[acyl-carrier protein] + NAD+ <=> trans-Dodec-2-enoyl-[acp] + NADH + H+ (R04724, EC 1.3.1.9). Catalysed by enoyl-[acyl-carrier protein] reductase I: fabI_1, fabI_2. Alternatively: Dodecanoyl-[acyl-carrier protein] + NADP+ <=> trans-Dodec-2-enoyl-[acp] + NADPH + H+ (R04725, EC 1.3.1.10). Catalysed by enoyl-[acyl-carrier protein] reductase I: fabI_1, fabI_2.
21) Dodecanoyl-[acyl-carrier protein] + Malonyl-[acyl-carrier protein] => 3-Oxotetradecanoyl-[acp]. Dodecanoyl-[acyl-carrier protein] + Malonyl-[acyl-carrier protein] <=> 3-Oxotetradecanoyl-[acp] + CO2 + Acyl-carrier protein (R04726, EC 2.3.1.179, 2.3.1.41). Catalysed by 3-oxoacyl-[acyl-carrier-protein] synthase I: fabB, CO731_03483; 3-oxoacyl-[acyl-carrier-protein] synthase II: fabF_2, fabF_3, fabF_4.
22) 3-Oxotetradecanoyl-[acp] => (3R)-3-Hydroxytetradecanoyl-[acyl-carrier protein]. (3R)-3-Hydroxytetradecanoyl-[acyl-carrier protein] + NADP+ <=> 3-Oxotetradecanoyl-[acp] + NADPH + H+ (R04566, EC 1.1.1.100). Catalysed by 3-oxoacyl-[acyl-carrier protein] reductase: fabG_5, fabG_8, fabG_10, gno_2, tsaC1.
23) (3R)-3-Hydroxytetradecanoyl-[acyl-carrier protein] => trans-Tetradec-2-enoyl-[acp]. (3R)-3-Hydroxytetradecanoyl-[acyl-carrier protein] <=> trans-Tetradec-2-enoyl-[acp] + H2O (R04568, EC 4.2.1.59). Catalysed by 3-hydroxyacyl-[acyl-carrier protein] dehydratase / trans-2-decenoyl-[acyl-carrier protein] isomerase: fabA; 3-hydroxyacyl-[acyl-carrier-protein] dehydratase: fabZ.
24) trans-Tetradec-2-enoyl-[acp] => Tetradecanoyl-[acp]. Tetradecanoyl-[acp] + NAD+ <=> trans-Tetradec-2-enoyl-[acp] + NADH + H+ (R04966, EC 1.3.1.9). Catalysed by enoyl-[acyl-carrier protein] reductase I: fabI_1, fabI_2. Alternatively: Tetradecanoyl-[acp] + NADP+ <=> trans-Tetradec-2-enoyl-[acp] + NADPH + H+ (R04967, EC 1.3.1.10). Catalysed by enoyl-[acyl-carrier protein] reductase I: fabI_1, fabI_2.
25) Tetradecanoyl-[acp] + Malonyl-[acyl-carrier protein] => 3-Oxohexadecanoyl-[acp]. Tetradecanoyl-[acp] + Malonyl-[acyl-carrier protein] <=> 3-Oxohexadecanoyl-[acp] + CO2 + Acyl-carrier protein (R04968, EC 2.3.1.179, 2.3.1.41). Catalysed by 3-oxoacyl-[acyl-carrier-protein] synthase I: fabB, CO731_03483; 3-oxoacyl-[acyl-carrier-protein] synthase II: fabF_2, fabF_3, fabF_4.
26) 3-Oxohexadecanoyl-[acp] => (3R)-3-Hydroxypalmitoyl-[acyl-carrier protein]. (3R)-3-Hydroxypalmitoyl-[acyl-carrier protein] + NADP+ <=> 3-Oxohexadecanoyl-[acp] + NADPH + H+ (R04543, EC 1.1.1.100). Catalysed by 3-oxoacyl-[acyl-carrier protein] reductase: fabG_5, fabG_8, fabG_10, gno_2, tsaC1.
27) (3R)-3-Hydroxypalmitoyl-[acyl-carrier protein] => trans-Hexadec-2-enoyl-[acp]. (3R)-3-Hydroxypalmitoyl-[acyl-carrier protein] <=> trans-Hexadec-2-enoyl-[acp] + H2O (R04544, EC 4.2.1.59). Catalysed by 3-hydroxyacyl-[acyl-carrier protein] dehydratase / trans-2-decenoyl-[acyl-carrier protein] isomerase: fabA; 3-hydroxyacyl-[acyl-carrier-protein] dehydratase: fabZ.
28) trans-Hexadec-2-enoyl-[acp] => Hexadecanoyl-[acp]. Hexadecanoyl-[acp] + NAD+ <=> trans-Hexadec-2-enoyl-[acp] + NADH + H+ (R04969, EC 1.3.1.9). Catalysed by enoyl-[acyl-carrier protein] reductase I: fabI_1, fabI_2. Alternatively: Hexadecanoyl-[acp] + NADP+ <=> trans-Hexadec-2-enoyl-[acp] + NADPH + H+ (R04970, EC 1.3.1.10). Catalysed by enoyl-[acyl-carrier protein] reductase I: fabI_1, fabI_2.

[Fatty acid biosynthesis, initiation (module M00082, complete in this genome)]
1) Acetyl-CoA => Malonyl-CoA. ATP + Acetyl-CoA + HCO3- <=> ADP + Orthophosphate + Malonyl-CoA (R00742, EC 6.4.1.2). Catalysed by acetyl-CoA carboxylase, biotin carboxylase subunit: accC (CO731_03784); acetyl-CoA carboxylase carboxyl transferase subunit alpha: accA (CO731_01693); acetyl-CoA carboxylase carboxyl transferase subunit beta: accD (CO731_00888); acetyl-CoA carboxylase biotin carboxyl carrier protein: accB (CO731_03783).
2) Malonyl-CoA => Malonyl-[acyl-carrier protein]. Malonyl-CoA + Acyl-carrier protein <=> CoA + Malonyl-[acyl-carrier protein] (R01626, EC 2.3.1.39). Catalysed by [acyl-carrier-protein] S-malonyltransferase: fabD (CO731_04209).
3) From the substrate of step 1: Acetyl-CoA => Acetyl-[acyl-carrier protein]. Reaction R01624. No gene is listed for this step.
4) Acetyl-[acyl-carrier protein] + Malonyl-[acyl-carrier protein] => Acetoacetyl-[acp]. Reaction R04355 (fabB, CO731_03483, fabF_2, fabF_3, fabF_4), as in step 1 of module M00083.
* Alternative to steps 3-4: Acetyl-CoA + Malonyl-[acyl-carrier protein] => Acetoacetyl-[acp]. Acetyl-CoA + Malonyl-[acyl-carrier protein] <=> Acetoacetyl-[acp] + CoA + CO2 (R10707, EC 2.3.1.180). Catalysed by 3-oxoacyl-[acyl-carrier-protein] synthase III: fabH_2 (CO731_03907), fabH_3 (CO731_03954).

[beta-Oxidation (module M00087, partly present)]
1) Palmitoyl-CoA => trans-Hexadec-2-enoyl-CoA. Palmitoyl-CoA + FAD <=> trans-Hexadec-2-enoyl-CoA + FADH2 (R01279, EC 1.3.8.7, 1.3.8.8). Catalysed by acyl-CoA dehydrogenase: bbsG (CO731_01957), acdA_1 (CO731_02016), acdA_3 (CO731_05564); long-chain-acyl-CoA dehydrogenase: mmgC_3 (CO731_05063).
2) trans-Hexadec-2-enoyl-CoA <=> (S)-3-Hydroxyhexadecanoyl-CoA. (S)-3-Hydroxyhexadecanoyl-CoA <=> trans-Hexadec-2-enoyl-CoA + H2O (R04738, EC 4.2.1.17). Catalysed by enoyl-CoA hydratase: echA8_2 (CO731_05272); 3-hydroxyacyl-CoA dehydrogenase / enoyl-CoA hydratase / 3-hydroxybutyryl-CoA epimerase: fadJ (CO731_05061).
3) (S)-3-Hydroxyhexadecanoyl-CoA <=> 3-Oxopalmitoyl-CoA. (S)-3-Hydroxyhexadecanoyl-CoA + NAD+ <=> 3-Oxopalmitoyl-CoA + NADH + H+ (R04737, EC 1.1.1.35). Catalysed by 3-hydroxyacyl-CoA dehydrogenase / enoyl-CoA hydratase / 3-hydroxybutyryl-CoA epimerase: fadJ; 3-hydroxyacyl-CoA dehydrogenase: fadB_3 (CO731_05567).
4) 3-Oxopalmitoyl-CoA <=> Tetradecanoyl-CoA + Acetyl-CoA. Reaction R03991. No gene is listed for this step.
5) Tetradecanoyl-CoA => trans-Tetradec-2-enoyl-CoA. Tetradecanoyl-CoA + FAD <=> trans-Tetradec-2-enoyl-CoA + FADH2 (R03990, EC 1.3.8.7, 1.3.8.8). Catalysed by acyl-CoA dehydrogenase: bbsG, acdA_1, acdA_3; long-chain-acyl-CoA dehydrogenase: mmgC_3.
6) trans-Tetradec-2-enoyl-CoA <=> (S)-3-Hydroxytetradecanoyl-CoA. (S)-3-Hydroxytetradecanoyl-CoA <=> trans-Tetradec-2-enoyl-CoA + H2O (R04740, EC 4.2.1.17). Catalysed by enoyl-CoA hydratase: echA8_2; 3-hydroxyacyl-CoA dehydrogenase / enoyl-CoA hydratase / 3-hydroxybutyryl-CoA epimerase: fadJ.
7) (S)-3-Hydroxytetradecanoyl-CoA <=> 3-Oxotetradecanoyl-CoA. (S)-3-Hydroxytetradecanoyl-CoA + NAD+ <=> 3-Oxotetradecanoyl-CoA + NADH (R04739, EC 1.1.1.35). Catalysed by 3-hydroxyacyl-CoA dehydrogenase / enoyl-CoA hydratase / 3-hydroxybutyryl-CoA epimerase: fadJ; 3-hydroxyacyl-CoA dehydrogenase: fadB_3.
8) 3-Oxotetradecanoyl-CoA <=> Lauroyl-CoA + Acetyl-CoA. Reaction R03858. No gene is listed for this step.
9) Lauroyl-CoA => 2-trans-Dodecenoyl-CoA. Lauroyl-CoA + FAD <=> 2-trans-Dodecenoyl-CoA + FADH2 (R03857, EC 1.3.8.7, 1.3.8.8). Catalysed by acyl-CoA dehydrogenase: bbsG, acdA_1, acdA_3; long-chain-acyl-CoA dehydrogenase: mmgC_3.
10) 2-trans-Dodecenoyl-CoA <=> (S)-3-Hydroxydodecanoyl-CoA. (S)-3-Hydroxydodecanoyl-CoA <=> 2-trans-Dodecenoyl-CoA + H2O (R04170, EC 4.2.1.17). Catalysed by enoyl-CoA hydratase: echA8_2; 3-hydroxyacyl-CoA dehydrogenase / enoyl-CoA hydratase / 3-hydroxybutyryl-CoA epimerase: fadJ.
11) (S)-3-Hydroxydodecanoyl-CoA <=> 3-Oxododecanoyl-CoA. (S)-3-Hydroxydodecanoyl-CoA + NAD+ <=> 3-Oxododecanoyl-CoA + NADH + H+ (R04741, EC 1.1.1.35). Catalysed by 3-hydroxyacyl-CoA dehydrogenase / enoyl-CoA hydratase / 3-hydroxybutyryl-CoA epimerase: fadJ; 3-hydroxyacyl-CoA dehydrogenase: fadB_3.
12) 3-Oxododecanoyl-CoA <=> Decanoyl-CoA + Acetyl-CoA. Reaction R04742. No gene is listed for this step.
13) Decanoyl-CoA => trans-Dec-2-enoyl-CoA. Decanoyl-CoA + FAD <=> trans-Dec-2-enoyl-CoA + FADH2 (R04754, EC 1.3.8.7, 1.3.8.8). Catalysed by acyl-CoA dehydrogenase: bbsG, acdA_1, acdA_3; long-chain-acyl-CoA dehydrogenase: mmgC_3.
14) trans-Dec-2-enoyl-CoA <=> (S)-Hydroxydecanoyl-CoA. (S)-Hydroxydecanoyl-CoA <=> trans-Dec-2-enoyl-CoA + H2O (R04744, EC 4.2.1.17). Catalysed by enoyl-CoA hydratase: echA8_2; 3-hydroxyacyl-CoA dehydrogenase / enoyl-CoA hydratase / 3-hydroxybutyryl-CoA epimerase: fadJ.
15) (S)-Hydroxydecanoyl-CoA <=> 3-Oxodecanoyl-CoA. (S)-Hydroxydecanoyl-CoA + NAD+ <=> 3-Oxodecanoyl-CoA + NADH + H+ (R04743, EC 1.1.1.35). Catalysed by 3-hydroxyacyl-CoA dehydrogenase: fadB_3.
16) 3-Oxodecanoyl-CoA <=> Octanoyl-CoA + Acetyl-CoA. Reaction R03778. No gene is listed for this step.
17) Octanoyl-CoA => trans-Oct-2-enoyl-CoA. Octanoyl-CoA + FAD <=> trans-Oct-2-enoyl-CoA + FADH2 (R03777, EC 1.3.8.7, 1.3.8.8). Catalysed by acyl-CoA dehydrogenase: bbsG, acdA_1, acdA_3; long-chain-acyl-CoA dehydrogenase: mmgC_3.
18) trans-Oct-2-enoyl-CoA <=> (S)-3-Hydroxyoctanoyl-CoA. (S)-3-Hydroxyoctanoyl-CoA <=> trans-Oct-2-enoyl-CoA + H2O (R04746, EC 4.2.1.17). Catalysed by enoyl-CoA hydratase: echA8_2; 3-hydroxyacyl-CoA dehydrogenase / enoyl-CoA hydratase / 3-hydroxybutyryl-CoA epimerase: fadJ.
19) (S)-3-Hydroxyoctanoyl-CoA <=> 3-Oxooctanoyl-CoA. (S)-3-Hydroxyoctanoyl-CoA + NAD+ <=> 3-Oxooctanoyl-CoA + NADH + H+ (R04745, EC 1.1.1.35). Catalysed by 3-hydroxyacyl-CoA dehydrogenase / enoyl-CoA hydratase / 3-hydroxybutyryl-CoA epimerase: fadJ; 3-hydroxyacyl-CoA dehydrogenase: fadB_3.
20) 3-Oxooctanoyl-CoA <=> Hexanoyl-CoA + Acetyl-CoA. Reaction R04747. No gene is listed for this step.
21) Hexanoyl-CoA => trans-Hex-2-enoyl-CoA. Hexanoyl-CoA + FAD <=> trans-Hex-2-enoyl-CoA + FADH2 (R04751, EC 1.3.8.7, 1.3.8.8). Catalysed by acyl-CoA dehydrogenase: bbsG, acdA_1, acdA_3; long-chain-acyl-CoA dehydrogenase: mmgC_3.
22) trans-Hex-2-enoyl-CoA <=> (S)-Hydroxyhexanoyl-CoA. (S)-Hydroxyhexanoyl-CoA <=> trans-Hex-2-enoyl-CoA + H2O (R04749, EC 4.2.1.17). Catalysed by enoyl-CoA hydratase: echA8_2; 3-hydroxyacyl-CoA dehydrogenase / enoyl-CoA hydratase / 3-hydroxybutyryl-CoA epimerase: fadJ.
23) (S)-Hydroxyhexanoyl-CoA <=> 3-Oxohexanoyl-CoA. (S)-Hydroxyhexanoyl-CoA + NAD+ <=> 3-Oxohexanoyl-CoA + NADH + H+ (R04748, EC 1.1.1.35). Catalysed by 3-hydroxyacyl-CoA dehydrogenase / enoyl-CoA hydratase / 3-hydroxybutyryl-CoA epimerase: fadJ; 3-hydroxyacyl-CoA dehydrogenase: fadB_3.
24) 3-Oxohexanoyl-CoA <=> Butanoyl-CoA + Acetyl-CoA. Acetyl-CoA + Butanoyl-CoA <=> CoA + 3-Oxohexanoyl-CoA (R01177, EC 2.3.1.9). Catalysed by acetyl-CoA C-acetyltransferase: phbA (CO731_01323), fadI (CO731_01773), CO731_04441, fadA (CO731_05062).
25) Butanoyl-CoA <=> Crotonoyl-CoA. Butanoyl-CoA + FAD <=> FADH2 + Crotonoyl-CoA (R01175, EC 1.3.8.7). Catalysed by acyl-CoA dehydrogenase: bbsG, acdA_1, acdA_3.
26) Crotonoyl-CoA <=> (S)-3-Hydroxybutanoyl-CoA. (S)-3-Hydroxybutanoyl-CoA <=> Crotonoyl-CoA + H2O (R03026, EC 4.2.1.17). Catalysed by enoyl-CoA hydratase: echA8_2; 3-hydroxyacyl-CoA dehydrogenase / enoyl-CoA hydratase / 3-hydroxybutyryl-CoA epimerase: fadJ.
27) (S)-3-Hydroxybutanoyl-CoA <=> Acetoacetyl-CoA. (S)-3-Hydroxybutanoyl-CoA + NAD+ <=> Acetoacetyl-CoA + NADH + H+ (R01975, EC 1.1.1.35). Catalysed by 3-hydroxyacyl-CoA dehydrogenase / enoyl-CoA hydratase / 3-hydroxybutyryl-CoA epimerase: fadJ; 3-hydroxyacyl-CoA dehydrogenase: fadB_3.
28) Acetoacetyl-CoA <=> Acetyl-CoA. 2 Acetyl-CoA <=> CoA + Acetoacetyl-CoA (R00238, EC 2.3.1.9). Catalysed by acetyl-CoA C-acetyltransferase: phbA, fadI, CO731_04441, fadA.

[Further reactions]
* Hexadecanoic acid => Palmitoyl-CoA. ATP + Hexadecanoic acid + CoA <=> AMP + Palmitoyl-CoA + Diphosphate (R01280, EC 6.2.1.3). Catalysed by long-chain-fatty-acid---CoA ligase: CO731_00605, lcfB_2 (CO731_04039), fadD_2 (CO731_05143).
* Hexadecanoyl-[acp] => 3-Oxostearoyl-[acp]. Hexadecanoyl-[acp] + Malonyl-[acyl-carrier protein] <=> 3-Oxostearoyl-[acp] + Acyl-carrier protein + CO2 (R07762, EC 2.3.1.179, 2.3.1.41). Catalysed by 3-oxoacyl-[acyl-carrier-protein] synthase I: fabB, CO731_03483; 3-oxoacyl-[acyl-carrier-protein] synthase II: fabF_2, fabF_3, fabF_4.
* 3-Oxostearoyl-[acp] => (3R)-3-Hydroxyoctadecanoyl-[acyl-carrier protein]. 3-Oxostearoyl-[acp] + NADPH + H+ <=> (3R)-3-Hydroxyoctadecanoyl-[acyl-carrier protein] + NADP+ (R07763, EC 1.1.1.100). Catalysed by 3-oxoacyl-[acyl-carrier protein] reductase: fabG_5, fabG_8, fabG_10, gno_2, tsaC1.
* (3R)-3-Hydroxyoctadecanoyl-[acyl-carrier protein] => (2E)-Octadecenoyl-[acp]. (3R)-3-Hydroxyoctadecanoyl-[acyl-carrier protein] <=> (2E)-Octadecenoyl-[acp] + H2O (R07764, EC 2.3.1.-, 4.2.1.-). Catalysed by 3-hydroxyacyl-[acyl-carrier-protein] dehydratase: fabZ.
* (2E)-Octadecenoyl-[acp] => Octadecanoyl-[acyl-carrier protein]. (2E)-Octadecenoyl-[acp] + NADH + H+ <=> Octadecanoyl-[acyl-carrier protein] + NAD+ (R07765, EC 1.3.1.9). Catalysed by enoyl-[acyl-carrier protein] reductase I: fabI_1, fabI_2.

[Modules complete in this genome]
* beta-Oxidation, acyl-CoA synthesis (M00086)
* Fatty acid biosynthesis, initiation (M00082)
* Fatty acid biosynthesis, elongation (M00083)
